One subsystem of AGORA2 Staphylococcus aureus M0154, a genome-scale metabolic model of Staphylococcus aureus M0154, version 2.01: 184 reactions and 147 genes (part 1 of 2).

1. 2-Oxobutanoate transport via proton symport, reversible
   2-Oxobutanoate [extracellular space] + H+ [extracellular space] <-> 2-Oxobutanoate [cytosol] + H+ [cytosol]

2. Acetaldehyde Reversible Transport
   Acetaldehyde [extracellular space] <-> Acetaldehyde [cytosol]
   MetaNetX MNXR95212

3. N-Acetyl-D-glucosamine transport via PEP:Pyr PTS, EC 2.7.1.69
   N-acetyl-D-glucosamine [extracellular space] + Phosphoenolpyruvate [cytosol] -> N-acetyl-D-glucosamine 6-phosphate(2-) [cytosol] + Pyruvate [cytosol]
   Genes: unknown gene and (UG7_RS09315 or UG7_RS16480) and (UG7_RS09315 or UG7_RS16480) and UG7_RS13335
   MetaNetX MNXR81468

4. N-acetylneuraminic acid uptake via ABC transporter
   N-acetylneuraminate [extracellular space] + ATP [cytosol] + H2O [cytosol] -> N-acetylneuraminate [cytosol] + ADP [cytosol] + H+ [cytosol] + phosphate [cytosol]

5. R acetoin diffusion
   (R)-Acetoin [extracellular space] <-> (R)-Acetoin [cytosol]

6. acetate transporter
   Acetate [extracellular space] <-> Acetate [cytosol]

7. Adenosine Transport Cnt3
   Adenosine [extracellular space] + H+ [extracellular space] <-> Adenosine [cytosol] + H+ [cytosol]
   Genes: UG7_RS10635
   MetaNetX MNXR491

8. 2-oxoglutarate reversible transport via symport
   2-Oxoglutarate [extracellular space] + H+ [extracellular space] <-> 2-Oxoglutarate [cytosol] + H+ [cytosol]
   Genes: UG7_RS08015
   MetaNetX MNXR599

9. L-alanyl-L-aspartate transport via ABC system
   L-alanyl-L-aspartate [extracellular space] + ATP [cytosol] + H2O [cytosol] -> ADP [cytosol] + L-alanyl-L-aspartate [cytosol] + H+ [cytosol] + phosphate [cytosol]
   Genes: (UG7_RS12870 or UG7_RS12890) or (UG7_RS12900 or UG7_RS12860) or (UG7_RS12885 or UG7_RS12865) or UG7_RS06895 or (UG7_RS09170 or UG7_RS12875 or UG7_RS12880)
   MetaNetX MNXR66728

10. L-alanyl-L-glutamine transport via ABC system
   L-alanyl-L-glutamine [extracellular space] + ATP [cytosol] + H2O [cytosol] -> ADP [cytosol] + L-alanyl-L-glutamine [cytosol] + H+ [cytosol] + phosphate [cytosol]
   Genes: (UG7_RS12890 or UG7_RS12870) or (UG7_RS12900 or UG7_RS12860) or (UG7_RS12865 or UG7_RS12885) or UG7_RS06895 or (UG7_RS12880 or UG7_RS12875 or UG7_RS09170)
   MetaNetX MNXR66733

11. L-alanyl-L-glutamate transport via ABC system
   L-alanyl-L-glutamate [extracellular space] + ATP [cytosol] + H2O [cytosol] -> ADP [cytosol] + L-alanyl-L-glutamate [cytosol] + H+ [cytosol] + phosphate [cytosol]
   Genes: (UG7_RS12870 or UG7_RS12890) or (UG7_RS12900 or UG7_RS12860) or (UG7_RS12865 or UG7_RS12885) or UG7_RS06895 or (UG7_RS12875 or UG7_RS09170 or UG7_RS12880)
   MetaNetX MNXR27782

12. L-alanylglycine transport via ABC system
   L-alanylglycine [extracellular space] + ATP [cytosol] + H2O [cytosol] -> ADP [cytosol] + L-alanylglycine [cytosol] + H+ [cytosol] + phosphate [cytosol]
   Genes: (UG7_RS12890 or UG7_RS12870) or (UG7_RS12900 or UG7_RS12860) or (UG7_RS12865 or UG7_RS12885) or UG7_RS06895 or (UG7_RS09170 or UG7_RS12875 or UG7_RS12880)
   MetaNetX MNXR66734

13. L-alanyl-L-histidine transport via ABC system
   L-alanyl-L-histidine [extracellular space] + ATP [cytosol] + H2O [cytosol] -> ADP [cytosol] + L-alanyl-L-histidine [cytosol] + H+ [cytosol] + phosphate [cytosol]
   Genes: (UG7_RS12890 or UG7_RS12870) or (UG7_RS12900 or UG7_RS12860) or (UG7_RS12865 or UG7_RS12885) or UG7_RS06895 or (UG7_RS09170 or UG7_RS12875 or UG7_RS12880)
   MetaNetX MNXR66735

14. L-alanyl-L-leucine transport via ABC system
   L-alanyl-L-leucine [extracellular space] + ATP [cytosol] + H2O [cytosol] -> ADP [cytosol] + L-alanyl-L-leucine [cytosol] + H+ [cytosol] + phosphate [cytosol]
   Genes: (UG7_RS12890 or UG7_RS12870) or (UG7_RS12900 or UG7_RS12860) or (UG7_RS12865 or UG7_RS12885) or UG7_RS06895 or (UG7_RS09170 or UG7_RS12875 or UG7_RS12880)
   MetaNetX MNXR66736

15. Transport of Alanine via Pat4
   L-alanine [extracellular space] <-> L-alanine [cytosol]
   Genes: 1158512.3.1623.peg or 1158512.3.2375.peg

16. L-alanyl-L-threonine transport via ABC system
   L-alanyl-L-threonine [extracellular space] + ATP [cytosol] + H2O [cytosol] -> ADP [cytosol] + L-alanyl-L-threonine [cytosol] + H+ [cytosol] + phosphate [cytosol]
   Genes: (UG7_RS12890 or UG7_RS12870) or (UG7_RS12900 or UG7_RS12860) or (UG7_RS12885 or UG7_RS12865) or UG7_RS06895 or (UG7_RS12880 or UG7_RS09170 or UG7_RS12875)
   MetaNetX MNXR79909

17. L-alanine transport in via proton symport
   L-alanine [extracellular space] + H+ [extracellular space] -> L-alanine [cytosol] + H+ [cytosol]
   Genes: UG7_RS14695

18. Alanine-Sodium Symporter
   L-alanine [extracellular space] + Sodium [extracellular space] -> L-alanine [cytosol] + Sodium [cytosol]
   Genes: UG7_RS12985
   MetaNetX MNXR95692

19. arbutin transport via PEP:Pyr PTS
   Arbutin [extracellular space] + Phosphoenolpyruvate [cytosol] -> Arbutin 6-phosphate [cytosol] + Pyruvate [cytosol]
   Genes: unknown genes and UG7_RS13335
   MetaNetX MNXR27756

20. L-arabinose transport via ABC system, EC 3.6.3.17
   L-arabinose [extracellular space] + ATP [cytosol] + H2O [cytosol] -> ADP [cytosol] + L-arabinose [cytosol] + H+ [cytosol] + phosphate [cytosol]
   Genes: UG7_RS09055
   MetaNetX MNXR774

21. L-arginine transport via ABC system, EC 3.6.3.21
   L-arginine [extracellular space] + ATP [cytosol] + H2O [cytosol] -> ADP [cytosol] + L-arginine [cytosol] + H+ [cytosol] + phosphate [cytosol]
   Genes: 1158512.3.1781_30.peg
   MetaNetX MNXR785

22. Y+Lat2 Utilized Transport
   L-arginine [extracellular space] + Ornithine [cytosol] <-> L-arginine [cytosol] + Ornithine [extracellular space]
   Genes: 1158512.3.1093.peg or 1158512.3.19.peg or 1158512.3.2568.peg
   MetaNetX MNXR30738

23. arsenobetaine transport in via ABC system
   Arsenobetaine [extracellular space] + ATP [cytosol] + H2O [cytosol] -> ADP [cytosol] + Arsenobetaine [cytosol] + H+ [cytosol] + phosphate [cytosol]
   Genes: unknown gene and UG7_RS11615 and unknown gene
   MetaNetX MNXR79898

24. arsenobetaine transport in via proton symport
   Arsenobetaine [extracellular space] + H+ [extracellular space] <-> Arsenobetaine [cytosol] + H+ [cytosol]
   Genes: UG7_RS05535 or UG7_RS14660
   MetaNetX MNXR79899

25. arsenite transport via diffusion
   arsenite [extracellular space] <-> arsenite [cytosol]
   Genes: UG7_RS16705
   MetaNetX MNXR854

26. Arsenate transport via permease
   arsenate [extracellular space] <-> arsenate [cytosol]
   Genes: UG7_RS16705
   MetaNetX MNXR66725

27. L-aspartate reversible transport via proton symport
   L-aspartate [extracellular space] + H+ [extracellular space] <-> L-aspartate [cytosol] + H+ [cytosol]
   Genes: UG7_RS06485
   MetaNetX MNXR873

28. Biotin transport via ABC system
   ATP [cytosol] + Biotin [extracellular space] + H2O [cytosol] -> ADP [cytosol] + Biotin [cytosol] + H+ [cytosol] + phosphate [cytosol]
   MetaNetX MNXR27598

29. Benzamide transport via proton symport
   Benzamide [extracellular space] + H+ [extracellular space] <-> Benzamide [cytosol] + H+ [cytosol]

30. beta-glucuronidase reaction product export Benzoate
   benzoate [cytosol] -> benzoate [extracellular space]

31. Calcium transport via proton antiport, irreversible
   calcium(2+) [extracellular space] + H+ [cytosol] -> calcium(2+) [cytosol] + H+ [extracellular space]
   MetaNetX MNXR1036

32. cadmium transport out via ABC system, EC 3.6.3.3, 3.6.3.46
   ATP [cytosol] + Cadmium [cytosol] + H2O [cytosol] -> ADP [cytosol] + Cadmium [extracellular space] + H+ [cytosol] + phosphate [cytosol]
   Genes: UG7_RS07335
   MetaNetX MNXR19981

33. L-cysteinylglycine transport via ABC system
   ATP [cytosol] + L-cysteinylglycine [extracellular space] + H2O [cytosol] -> ADP [cytosol] + L-cysteinylglycine [cytosol] + H+ [cytosol] + phosphate [cytosol]
   Genes: (UG7_RS12870 or UG7_RS12890) or (UG7_RS12900 or UG7_RS12860) or (UG7_RS12885 or UG7_RS12865) or UG7_RS06895 or (UG7_RS12875 or UG7_RS09170 or UG7_RS12880)
   MetaNetX MNXR1130

34. choline transport via ABC system
   ATP [cytosol] + Choline [extracellular space] + H2O [cytosol] -> ADP [cytosol] + Choline [cytosol] + H+ [cytosol] + phosphate [cytosol]
   Genes: (UG7_RS06790 and UG7_RS06805 and UG7_RS06795 and UG7_RS06800) or UG7_RS11620
   MetaNetX MNXR1145

35. choline transport via proton symport, reversible
   Choline [extracellular space] + H+ [extracellular space] <-> Choline [cytosol] + H+ [cytosol]
   Genes: UG7_RS07620
   MetaNetX MNXR1146

36. Choline ABC transport
   ATP [cytosol] + Choline sulfate [extracellular space] + H2O [cytosol] -> ADP [cytosol] + Choline sulfate [cytosol] + H+ [cytosol] + phosphate [cytosol]
   Genes: UG7_RS06800 and UG7_RS06795 and UG7_RS06790 and UG7_RS06805
   MetaNetX MNXR1157

37. CO2 Transporter via Diffusion
   CO2 [extracellular space] <-> CO2 [cytosol]
   MetaNetX MNXR96810

38. cobalt transport in/out via permease (no H+)
   Co2+ [cytosol] <-> Co2+ [extracellular space]
   Genes: UG7_RS06305 or UG7_RS06455
   MetaNetX MNXR82021

39. L-carnitine transport via ABC system
   ATP [cytosol] + L-Carnitine [extracellular space] + H2O [cytosol] -> ADP [cytosol] + L-Carnitine [cytosol] + H+ [cytosol] + phosphate [cytosol]
   Genes: UG7_RS06790 and UG7_RS06805 and UG7_RS06800 and UG7_RS06795
   MetaNetX MNXR93923

40. Crotono-betaine ABC transport
   ATP [cytosol] + crotonobetaine [extracellular space] + H2O [cytosol] -> ADP [cytosol] + crotonobetaine [cytosol] + H+ [cytosol] + phosphate [cytosol]
   Genes: unknown genes and UG7_RS11615
   MetaNetX MNXR1315

41. L-cysteine transport via ABC system, EC 3.6.3.21
   ATP [cytosol] + L-cysteine [extracellular space] + H2O [cytosol] -> ADP [cytosol] + L-cysteine [cytosol] + H+ [cytosol] + phosphate [cytosol]
   Genes: UG7_RS06635
   MetaNetX MNXR1366

42. cytidine transport in via proton symport
   Cytidine [extracellular space] + H+ [extracellular space] -> Cytidine [cytosol] + H+ [cytosol]
   Genes: UG7_RS10635
   MetaNetX MNXR97044

43. Cytidine Transport in via Sodium Symport
   Cytidine [extracellular space] + Sodium [extracellular space] -> Cytidine [cytosol] + Sodium [cytosol]
   Genes: UG7_RS09545
   MetaNetX MNXR97045

44. diacetyl transport out via proton antiport
   Diacetyl [cytosol] + H+ [extracellular space] -> Diacetyl [extracellular space] + H+ [cytosol]

45. deoxyadenosine transport in via proton symport reversible
   2-deoxyadenosine [extracellular space] + H+ [extracellular space] <-> 2-deoxyadenosine [cytosol] + H+ [cytosol]
   Genes: unknown gene and UG7_RS10635
   MetaNetX MNXR1406

46. D-Alanine Transport via Proton Symport
   D-alanine [extracellular space] + H+ [extracellular space] <-> D-alanine [cytosol] + H+ [cytosol]
   Genes: (UG7_RS06755 or UG7_RS16335) or UG7_RS14695 or ((UG7_RS16335 or UG7_RS06755) and unknown gene)
   MetaNetX MNXR97135

47. deoxycytidine transport in via proton symport reversible
   Deoxycytidine [extracellular space] + H+ [extracellular space] <-> Deoxycytidine [cytosol] + H+ [cytosol]
   Genes: UG7_RS10635
   MetaNetX MNXR1480

48. Gemcitabine (2,2-difluorodeoxycytidine) Purine nucleoside ABC transporter
   ATP [cytosol] + Gemcitabine [extracellular space] + H2O [cytosol] -> ADP [cytosol] + Gemcitabine [cytosol] + H+ [cytosol] + phosphate [cytosol]

49. 2,2-Difluorodeoxyuridine export
   2,2-Difluorodeoxyuridine [cytosol] -> 2,2-Difluorodeoxyuridine [extracellular space]

50. deoxyguanosine transport in via proton symport
   Deoxyguanosine [extracellular space] + H+ [extracellular space] -> Deoxyguanosine [cytosol] + H+ [cytosol]
   Genes: UG7_RS10635
   MetaNetX MNXR1529

51. deoxyinosine transport in via proton symport
   Deoxyinosine [extracellular space] + H+ [extracellular space] -> Deoxyinosine [cytosol] + H+ [cytosol]
   Genes: UG7_RS10635
   MetaNetX MNXR1603

52. Deoxyribose transport via ABC system
   ATP [cytosol] + 2-deoxy-D-ribose [extracellular space] + H2O [cytosol] -> ADP [cytosol] + 2-deoxy-D-ribose [cytosol] + H+ [cytosol] + phosphate [cytosol]
   Genes: UG7_RS09335 and unknown genes
   MetaNetX MNXR53371

53. d_Serine transport via proton symport
   H+ [extracellular space] + D-serine [extracellular space] <-> H+ [cytosol] + D-serine [cytosol]
   Genes: UG7_RS06755 or UG7_RS16335
   MetaNetX MNXR1803

54. deoxyuridine transport in via proton symport
   Deoxyuridine [extracellular space] + H+ [extracellular space] -> Deoxyuridine [cytosol] + H+ [cytosol]
   Genes: UG7_RS10635
   MetaNetX MNXR1815

55. D-Lactate Transport via Proton Symport
   H+ [extracellular space] + D-lactate [extracellular space] <-> H+ [cytosol] + D-lactate [cytosol]
   MetaNetX MNXR97838

56. ethanol reversible transport via proton symport
   Ethanol [extracellular space] + H+ [extracellular space] <-> Ethanol [cytosol] + H+ [cytosol]

57. Fucose 1-phosphate transport via phosphate antiport
   L-Fucose 1-phosphate [extracellular space] + 2 phosphate [cytosol] <-> L-Fucose 1-phosphate [cytosol] + 2 phosphate [extracellular space]
   Genes: UG7_RS09095
   MetaNetX MNXR2335

58. iron (II) transport via ABC system
   ATP [cytosol] + Fe2+ [extracellular space] + H2O [cytosol] -> ADP [cytosol] + Fe2+ [cytosol] + H+ [cytosol] + phosphate [cytosol]
   Genes: UG7_RS07465 or UG7_RS07300
   MetaNetX MNXR2211

59. iron (III) transport via ABC system, EC 3.6.3.30
   ATP [cytosol] + Fe3+ [extracellular space] + H2O [cytosol] -> ADP [cytosol] + Fe3+ [cytosol] + H+ [cytosol] + phosphate [cytosol]
   MetaNetX MNXR2227

60. iron III transport
   Fe3+ [extracellular space] -> Fe3+ [cytosol]
   Genes: UG7_RS09690 and UG7_RS09695
   MetaNetX MNXR2228

61. Ferrichrome transport via ABC module
   ATP [cytosol] + Ferrichrome [extracellular space] + H2O [cytosol] -> ADP [cytosol] + Ferrichrome [cytosol] + H+ [cytosol] + phosphate [cytosol]
   Genes: (UG7_RS11680 and (UG7_RS11670 or UG7_RS11675) and UG7_RS11685) or unknown genes and UG7_RS11255 and unknown gene) or (UG7_RS05485 and UG7_RS05490) or (UG7_RS05495 or UG7_RS08570 or UG7_RS13105)
   MetaNetX MNXR2233

62. iron (III) dicitrate transport via ABC system
   ATP [cytosol] + 2 Citrate [extracellular space] + Fe3+ [extracellular space] + H2O [cytosol] -> ADP [cytosol] + 2 Citrate [cytosol] + Fe3+ [cytosol] + H+ [cytosol] + phosphate [cytosol]
   Genes: UG7_RS11075
   MetaNetX MNXR2236

63. Folate Transport by ABCa11
   ATP [cytosol] + Folate [cytosol] + H2O [cytosol] -> ADP [cytosol] + Folate [extracellular space] + H+ [cytosol] + phosphate [cytosol]
   Genes: 1158512.3.2160_27.peg

64. formate transport in via proton symport
   Formate [extracellular space] + H+ [extracellular space] <-> Formate [cytosol] + H+ [cytosol]
   Genes: UG7_RS09505 or UG7_RS06580
   MetaNetX MNXR2278

65. D-fructose transport via PEP:Pyr PTS
   D-Fructose [extracellular space] + Phosphoenolpyruvate [cytosol] -> D-Fructose 1-phosphate [cytosol] + Pyruvate [cytosol]
   Genes: UG7_RS11510 and unknown gene and UG7_RS11510 and UG7_RS13335 and UG7_RS11510
   MetaNetX MNXR82881

66. Glucose-6-phosphate transport via phosphate antiport
   D-Glucose 6-phosphate [extracellular space] + 2 phosphate [cytosol] -> D-Glucose 6-phosphate [cytosol] + 2 phosphate [extracellular space]
   Genes: UG7_RS09095
   MetaNetX MNXR69086

67. Galactitol transport via PEP:Pyr PTS
   galactitol [extracellular space] + Phosphoenolpyruvate [cytosol] -> Galactitol 1-phosphate [cytosol] + Pyruvate [cytosol]
   Genes: UG7_RS13335 and UG7_RS09220 and UG7_RS09210 and unknown gene and UG7_RS09215
   MetaNetX MNXR2532

68. D-galactose transport via ABC system, EC 3.6.3.17
   ATP [cytosol] + D-Galactose [extracellular space] + H2O [cytosol] -> ADP [cytosol] + D-Galactose [cytosol] + H+ [cytosol] + phosphate [cytosol]
   MetaNetX MNXR50923

69. D-glucosamine transport via PEP:Pyr PTS
   D-Glucosamine [extracellular space] + Phosphoenolpyruvate [cytosol] -> D-Glucosamine 6-phosphate [cytosol] + Pyruvate [cytosol]
   Genes: unknown gene and UG7_RS13335
   MetaNetX MNXR2545

70. gbbtn[c] ABC transport
   ATP [cytosol] + gamma-butyrobetaine [extracellular space] + H2O [cytosol] -> ADP [cytosol] + gamma-butyrobetaine [cytosol] + H+ [cytosol] + phosphate [cytosol]
   Genes: unknown gene and UG7_RS11615 and unknown gene
   MetaNetX MNXR93926

71. D-gluconate transport via proton symport, reversible
   D-gluconate [extracellular space] + H+ [extracellular space] <-> D-gluconate [cytosol] + H+ [cytosol]
   Genes: UG7_RS07070
   MetaNetX MNXR2667

72. D-glucose transport via ABC system, EC 3.6.3.17
   ATP [cytosol] + D-glucose [extracellular space] + H2O [cytosol] -> ADP [cytosol] + D-glucose [cytosol] + H+ [cytosol] + phosphate [cytosol]
   Genes: UG7_RS09055
   MetaNetX MNXR93922

73. D-glucose transport via PEP:Pyr PTS
   D-glucose [extracellular space] + Phosphoenolpyruvate [cytosol] -> D-Glucose 6-phosphate [cytosol] + Pyruvate [cytosol]
   Genes: ((UG7_RS07240 or UG7_RS08935) and (UG7_RS15015 or UG7_RS08935 or UG7_RS07240) and (UG7_RS08935 or UG7_RS07240)) or ((UG7_RS15015 or UG7_RS07240 or UG7_RS08935) and (UG7_RS07240 or UG7_RS08935) and UG7_RS13335 and unknown gene and (UG7_RS07240 or UG7_RS08935)) or (UG7_RS09195 and UG7_RS09195)
   MetaNetX MNXR93928

74. L-glutamine transport via ABC system, EC 3.6.3.21
   ATP [cytosol] + L-glutamine [extracellular space] + H2O [cytosol] -> ADP [cytosol] + L-glutamine [cytosol] + H+ [cytosol] + phosphate [cytosol]
   Genes: 1158512.3.1780_24.peg
   MetaNetX MNXR2704

75. L-glutamate transport via ABC system, EC 3.6.3.21
   ATP [cytosol] + L-glutamate [extracellular space] + H2O [cytosol] -> ADP [cytosol] + L-glutamate [cytosol] + H+ [cytosol] + phosphate [cytosol]
   Genes: UG7_RS17155
   MetaNetX MNXR39726

76. L-glutamate transport via proton symport, reversible
   L-glutamate [extracellular space] + H+ [extracellular space] <-> L-glutamate [cytosol] + H+ [cytosol]
   Genes: UG7_RS06485
   MetaNetX MNXR31615

77. Glycyl-L-asparagine transport via ABC system
   ATP [cytosol] + Glycyl-L-asparagine [extracellular space] + H2O [cytosol] -> ADP [cytosol] + Glycyl-L-asparagine [cytosol] + H+ [cytosol] + phosphate [cytosol]
   Genes: (UG7_RS12870 or UG7_RS12890) or (UG7_RS12900 or UG7_RS12860) or (UG7_RS12885 or UG7_RS12865) or UG7_RS06895 or (UG7_RS09170 or UG7_RS12875 or UG7_RS12880)
   MetaNetX MNXR66738

78. Glycyl-L-aspartate transport via ABC system
   ATP [cytosol] + Glycyl-L-aspartate [extracellular space] + H2O [cytosol] -> ADP [cytosol] + Glycyl-L-aspartate [cytosol] + H+ [cytosol] + phosphate [cytosol]
   Genes: (UG7_RS12870 or UG7_RS12890) or (UG7_RS12860 or UG7_RS12900) or (UG7_RS12885 or UG7_RS12865) or UG7_RS06895 or (UG7_RS12880 or UG7_RS12875 or UG7_RS09170)
   MetaNetX MNXR66732

79. Glycine betaine transport via ABC system
   ATP [cytosol] + glycine betaine [extracellular space] + H2O [cytosol] -> ADP [cytosol] + glycine betaine [cytosol] + H+ [cytosol] + phosphate [cytosol]
   Genes: unknown genes and UG7_RS11615) or UG7_RS11615
   MetaNetX MNXR2744

80. Glycine betaine transport via proton symport, reversible
   glycine betaine [extracellular space] + H+ [extracellular space] <-> glycine betaine [cytosol] + H+ [cytosol]
   Genes: UG7_RS14660 or UG7_RS05535
   MetaNetX MNXR2745

81. glycerol-3-phosphate transport in via proton symport irreversible
   Glycerol 3-phosphate [extracellular space] + H+ [extracellular space] -> Glycerol 3-phosphate [cytosol] + H+ [cytosol]
   Genes: UG7_RS09660

82. Gly-Cys ABC transporter
   ATP [cytosol] + Gly-Cys [extracellular space] + H2O [cytosol] -> ADP [cytosol] + Gly-Cys [cytosol] + H+ [cytosol] + phosphate [cytosol]
   Genes: (UG7_RS12890 or UG7_RS12870) or (UG7_RS12860 or UG7_RS12900) or (UG7_RS12885 or UG7_RS12865) or UG7_RS06895 or (UG7_RS09170 or UG7_RS12875 or UG7_RS12880)
   MetaNetX MNXR29608

83. Glycerol Transport via Channel
   Glycerol [cytosol] <-> Glycerol [extracellular space]
   Genes: UG7_RS14405
   MetaNetX MNXR100343

84. Glycyl-L-glutamine transport via ABC system
   ATP [cytosol] + Glycyl-L-glutamine [extracellular space] + H2O [cytosol] -> ADP [cytosol] + Glycyl-L-glutamine [cytosol] + H+ [cytosol] + phosphate [cytosol]
   Genes: (UG7_RS12870 or UG7_RS12890) or (UG7_RS12900 or UG7_RS12860) or (UG7_RS12885 or UG7_RS12865) or UG7_RS06895 or (UG7_RS12875 or UG7_RS09170 or UG7_RS12880)
   MetaNetX MNXR66739

85. Glycyl-L-glutamate transport via ABC system
   ATP [cytosol] + Glycyl-L-glutamate [extracellular space] + H2O [cytosol] -> ADP [cytosol] + Glycyl-L-glutamate [cytosol] + H+ [cytosol] + phosphate [cytosol]
   Genes: (UG7_RS12890 or UG7_RS12870) or (UG7_RS12860 or UG7_RS12900) or (UG7_RS12885 or UG7_RS12865) or UG7_RS06895 or (UG7_RS12880 or UG7_RS12875 or UG7_RS09170)
   MetaNetX MNXR66729

86. Transport of Glycylleucine by the Apical Pept1 Amino Acid Transporters
   Glycylleucine [extracellular space] + H+ [extracellular space] -> Glycylleucine [cytosol] + H+ [cytosol]
   Genes: (UG7_RS12890 or UG7_RS12870) or (UG7_RS12860 or UG7_RS12900) or (UG7_RS12865 or UG7_RS12885) or UG7_RS06895 or (UG7_RS12880 or UG7_RS12875 or UG7_RS09170)
   MetaNetX MNXR100350

87. Glycyl-L-methionine transport via ABC system
   ATP [cytosol] + Glycyl-L-methionine [extracellular space] + H2O [cytosol] -> ADP [cytosol] + Glycyl-L-methionine [cytosol] + H+ [cytosol] + phosphate [cytosol]
   Genes: (UG7_RS12870 or UG7_RS12890) or (UG7_RS12860 or UG7_RS12900) or (UG7_RS12885 or UG7_RS12865) or UG7_RS06895 or (UG7_RS09170 or UG7_RS12875 or UG7_RS12880)
   MetaNetX MNXR66730

Subsystem: Transport, extracellular